One subsystem of Path2Models BMID000000142440, a genome-scale metabolic model of Helicobacter pylori Aklavik86: 5 reactions and 4 genes.
The model assigns no subsystems; reactions are grouped by the KEGG pathway of their KEGG reaction, so a group may be only a fragment of its pathway. Arrows are two-way because the pipeline did not curate directions.

1. alpha-D-Glucose 6-phosphate ketol-isomerase, EC 5.3.1.9
   beta-D-fructofuranose 6-phosphate(2-) ⇌ alpha-D-glucose 6-phosphate(2-)  (intracellular)
   Genes: HPAKL86_02270

2. alpha-D-Glucose 1-phosphate 1,6-phosphomutase, EC 5.4.2.10, 5.4.2.2, 5.4.2.5, 5.4.2.6, 5.4.2.8
   alpha-D-glucose 6-phosphate(2-) ⇌ alpha-D-glucose 1-phosphate(2-)  (intracellular)
   Genes: HPAKL86_06770

3. UTP:alpha-D-glucose-1-phosphate uridylyltransferase, EC 2.7.7.9
   H(+) + diphosphate(3-) + UDP-D-glucose(2-) ⇌ H(+) + UTP (3-) + alpha-D-glucose 1-phosphate(2-)  (intracellular)
   Genes: HPAKL86_04835

4. ATP:alpha-D-glucose 6-phosphotransferase, EC 2.7.1.1, 2.7.1.2
   H(+) + alpha-D-glucose 6-phosphate(2-) + ADP ⇌ ATP + alpha-D-glucose  (intracellular)
   Genes: HPAKL86_05735

5. alpha-D-Glucose 6-phosphate phosphohydrolase, EC 3.1.3.9
   H2O + alpha-D-glucose 6-phosphate(2-) ⇌ phosphate + alpha-D-glucose  (intracellular)
   Genes: HPAKL86_05735

Genes: HPAKL86_02270, HPAKL86_06770, HPAKL86_05735, HPAKL86_04835

Subsystem: Starch and sucrose metabolism